Lactobacillus plantarum subsp. plantarum ST-III (Tjmoutinho/Lactobacillus): superpathway of chorismate metabolism
Organism: Lactiplantibacillus plantarum subsp. plantarum
3 reactions and 2 genes.
The model file names no subsystems; reactions are grouped by the subsystem or pathway that their identifiers have in BiGG, VMH, KEGG or MetaCyc, so a group may be only a fragment of its pathway.

- H2O + GTP → Formate + H+ + 7,8-Dihydroneopterin 3'-triphosphate in the cytosol. GTP 7,8-8,9-dihydrolase (EC 3.5.4.16), encoded by 889932_._4_._peg_._2769 or 889932_._4_._peg_._2792.
- 1-4-Dihydroxy-2-naphthoate + Farnesylfarnesylgeraniol → CO2 + PPi + 2-Demethylmenaquinol 8 in the cytosol. 1,4-dihydroxy-2-naphthoate octaprenyltransferase (EC 2.5.1.74), no gene assigned.
- S-Adenosyl-L-methionine + 2-Demethylmenaquinol 8 → S-Adenosyl-homocysteine + H+ + Menaquinol 8 in the cytosol. S-adenosylmethione:2-demthylmenaquinole methyltransferase (menaquinone 8) (EC 2.1.1.163), no gene assigned.